A KEGG organism pathway
Organism: Acinetobacter baumannii AB030 (Prokaryotes > Bacteria > other Gammaproteobacteria > Acinetobacter)
Genes are placed on KEGG's reference pathway by orthology. The organism may not use every step.

## Reactions
- Long-chain acyl-CoA => Long-chain aldehyde. Long-chain aldehyde + CoA + NADP+ <=> Long-chain acyl-CoA + NADPH + H+ (R02620, EC 1.2.1.-). Catalysed by fatty acyl-CoA reductase: IX87_12995.
- Long-chain acyl-CoA + Primary alcohol => Wax ester. Long-chain acyl-CoA + Long-chain alcohol <=> CoA + Wax ester (R13459, EC 2.3.1.75). Catalysed by wax synthase / diacylglycerol O-acyltransferase: IX87_10725.

The pathway described above: Cutin, suberine and wax biosynthesis - Acinetobacter baumannii AB030
KEGG pathway abau00073
Class: Metabolism > Lipid metabolism
